One subsystem of 1261063.4 (emmamglass/bacterialvaginosis_interactions), a genome-scale metabolic model of Gardnerella pickettii JCP8017B: 7 reactions and 3 genes.
The model file names no subsystems; reactions are grouped by the subsystem or pathway that their identifiers have in BiGG, VMH, KEGG or MetaCyc, so a group may be only a fragment of its pathway.
Gene identifiers with a prefix, such as limn:HKT17_03515, appear to be sequence matches in KEGG and can belong to other species.

1. R08774, EC 2.1.1.201
   2-Polyprenyl-6-methoxy-1,4-benzoquinone + S-Adenosyl-L-methionine <-> 2-Polyprenyl-3-methyl-6-methoxy-1,4-benzoquinone + S-Adenosyl-homocysteine + H+  (cytosol)
   Genes: limn:HKT17_03515

2. S-Adenosyl-L-Methione:Demethylmenaquinone Methyltransferase, EC 2.1.1.163
   2dmmq7 + S-Adenosyl-L-methionine <-> mql7 + S-Adenosyl-homocysteine + H+  (cytosol)
   Genes: limn:HKT17_03515

3. S-adenosyl-L-methione:demethylmenaquinol methyltransferase, EC 2.1.1.163
   Demethylmenaquinol + S-Adenosyl-L-methionine <-> Menaquinol + S-Adenosyl-homocysteine + H+  (cytosol)
   Genes: limn:HKT17_03515

4. rxn03397_c, EC 2.1.1.201
   2-Octaprenyl-6-methoxy-1,4-benzoquinone + S-Adenosyl-L-methionine -> 2-Octaprenyl-3-methyl-6-methoxy-1,4-benzoquinone + S-Adenosyl-homocysteine + H+  (cytosol)
   Genes: limn:HKT17_03515

5. Tyrosine Transaminase, EC 2.6.1.1, 2.6.1.5, 2.6.1.57
   2-Oxoglutarate + L-Tyrosine <-> p-hydroxyphenylpyruvate + L-Glutamate  (cytosol)
   Genes: gvg:HMPREF0421_21299

6. rxn04673, EC 2.5.1.-
   1-4-Dihydroxy-2-naphthoate + Phytyl diphosphate -> Demethylphylloquinone + CO2 + PPi + 2 H+  (cytosol)
   Genes: gvh:HMPREF9231_0993

7. rxn04674, EC 2.1.1.163
   Demethylphylloquinone + S-Adenosyl-L-methionine -> Vitamin K1 + S-Adenosyl-homocysteine + H+  (cytosol)
   Genes: limn:HKT17_03515

Subsystem: Ubiquinone and other terpenoid-quinone biosynthesis